One subsystem of Clostridium_innocuum_HFG2 (aitorres2/Analysis-of-Metabolic-Interactions-in-a-Synthetic-Consortium-Including-Butyrogenic-Gut-Microbes), a genome-scale metabolic model of [Clostridium] innocuum: 6 reactions and 1 gene.

1. Acyl-CoA:1-acyl-sn-glycero-3-phosphocholine O-acyltransferase, EC 2.3.1.23
   Acyl-CoA + 2-Lysolecithin => H+ + CoA + Lecithin  (cytosol)
   Genes: contig_7_183791_182793

2. CDP-choline:1,2-diacyl-sn-glycerol cholinephosphotransferase, EC 2.7.8.2, 2.7.8.16
   CDPcholine + 1,2-Diacyl-sn-glycerol => H+ + CMP + Lecithin  (cytosol)

3. Acyl-CoA:1-alkyl-sn-glycero-3-phosphocholine O-acyltransferase, EC 2.3.1.23
   Acyl-CoA + 1-Alkyl-sn-glycero-3-phosphocholine => H+ + CoA + 1-Radyl-2-acyl-sn-glycero-3-phosphocholine  (cytosol)
   Genes: contig_7_183791_182793

4. rxn07266, EC 2.7.8.2, 2.7.8.16
   CDPcholine + 1-Alkyl-2-acylglycerol <=> H+ + CMP + 1-Radyl-2-acyl-sn-glycero-3-phosphocholine  (cytosol)

5. CDP-choline:1-alkyl-2-acetylglycerol cholinephosphotransferase, EC 2.7.8.2, 2.7.8.16
   CDPcholine + 1-Alkyl-2-acetyl-sn-glycerol <=> H+ + CMP + 2-Acetyl-1-alkyl-sn-glycero-3-phosphocholine  (cytosol)

6. CMP-N-trimethyl-2-aminoethylphosphonate:1,2-diacylglycerol cholinephosphotransferase, EC 2.7.8.2, 2.7.8.16
   CMP-2-trimethylaminoethylphosphonate + 1,2-Diacyl-sn-glycerol <=> H+ + CMP + Diacylglyceryl-2-trimethylaminoethylphosphonate  (cytosol)

Subsystem: ricinoleate biosynthesis